AGORA2 Enterococcus faecium TC 6: genome-scale metabolic model of Enterococcus faecium TC 6 (version 2.01)
AGORA2 reconstructs the metabolism of human-associated microbes: drafts from KBase/ModelSEED refined with the DEMETER pipeline (Heinken et al. 2023, PMID 36658342).

The model has 1388 reactions, 1375 metabolites and 1112 genes. Metabolites by compartment: cytosol 1223, extracellular space 152.

Subsystems (reactions, genes):
- Exchange/demand reaction: 164, 132
- Transport, extracellular: 157, 202
- Glycerophospholipid metabolism: 137, 58
- Fatty acid synthesis: 91, 6
- Nucleotide interconversion: 72, 55
- Cell wall biosynthesis: 61, 44
- Xenobiotics metabolism: 35, 34
- Glycolysis/gluconeogenesis: 31, 78
- Fructose and mannose metabolism: 27, 50
- Pentose phosphate pathway: 26, 48
- Pentose and glucuronate interconversions: 25, 38
- Folate metabolism: 22, 25
- Pyruvate metabolism: 21, 40
- Pyrimidine synthesis: 21, 17
- Ubiquinone and other terpenoid-quinone biosynthesis: 19, 2
- Peptide metabolism: 18, 3
- Arginine and proline metabolism: 17, 27
- Methionine and cysteine metabolism: 17, 32
- Purine catabolism: 15, 22
- Aminosugar metabolism: 15, 21
- Galactose metabolism: 14, 23
- Fatty acid oxidation: 14, 8
- Starch and sucrose metabolism: 14, 24
- Pyrimidine catabolism: 13, 15
- Plant polysaccharide degradation: 13, 22
- Flavonoid, isoflavonoid, and polyphenol metabolism: 13, 12
- NAD metabolism: 13, 16
- Miscellaneous: 12, 22
- Purine synthesis: 11, 14
- Phenylalanine metabolism: 11, 16
- CoA synthesis: 10, 11
- Glycine, serine, alanine, and threonine metabolism: 10, 17
- Terpenoid backbone biosynthesis: 10, 12
- Lysine metabolism: 9, 13
- Tyrosine metabolism: 9, 20
- Valine, leucine, and isoleucine metabolism: 9, 6
- Reactions with no subsystem: 9, 14
- Propanoate metabolism: 8, 14
- Vitamin B12 metabolism: 8, 2
- N-glycan degradation: 8, 17
- Sphingolipid metabolism: 8, 13
- Citric acid cycle: 8, 8
- Alanine and aspartate metabolism: 7, 8
- Glutathione metabolism: 7, 10
- Bile acid metabolism: 7, 10
- Squalene and cholesterol synthesis: 7, 21
- Thiamine metabolism: 7, 13
- Inositol phosphate metabolism: 6, 6
- Glutamate metabolism: 6, 8
- Sulfur metabolism: 5, 11
- Vitamin A metabolism: 5, 9
- Cholesterol metabolism: 5, 5
- Glyoxylate and dicarboxylate metabolism: 5, 6
- O-glycan degradation: 5, 7
- Ascorbate and aldarate metabolism: 4, 8
- Drug metabolism: 4, 2
- Urea cycle: 4, 7
- Vitamin B2 metabolism: 4, 7
- Lipopolysaccharide biosynthesis: 4, 5
- Selenoamino acid metabolism: 4, 9
- Beta-alanine metabolism: 3, 10
- Tryptophan metabolism: 3, 2
- Biotin metabolism: 3, 5
- Vitamin B6 metabolism: 3, 4
- Histidine metabolism: 3, 3
- Nucleotide sugar metabolism: 3, 8
- Nucleotide salvage pathway: 3, 5
- Others: 3, 6
- Chlorocyclohexane and chlorobenzene degradation: 2, 2
- Benzoate degradation: 2, 4
- Aminobenzoate degradation: 2, 3
- Butanoate metabolism: 2, 1
- Atrazine degradation: 2, 3
- C5-branched dibasic acid metabolism: 2, 3
- Geraniol degradation: 2, 4
- Histone phosphorylation: 2, 4
- Limonene and pinene degradation: 2, 2
- Unassigned: 2, 5
- ROS detoxification: 2, 3
- Methane metabolism: 1, 4
- Phosphonate and phosphinate metabolism: 1, 1
- Zeatin biosynthesis: 1, 1
- Toluene degradation: 1, 1
- Heme synthesis: 1, 1
- Heparan sulfate degradation: 1, 2
- tRNA Charging: 1, 1
- Glycosphingolipid metabolism: 1, 2
- Arachidonic acid metabolism: 1, 1
- Biosynthesis of siderophore group nonribosomal peptides: 1, 4
- Cyanoamino acid metabolism: 1, 2
- Aminophosphonate metabolism: 1, 2
- Oxidative phosphorylation: 1, 2
- Porphyrin and chlorophyll metabolism: 1, 2
- Lipoate metabolism: 1, 1
- Isoquinoline alkaloid biosynthesis: 1, 2
- Carbon fixation in photosynthetic organisms: 1, 1
- Tetrahydrobiopterin metabolism: 1, 1
- Taurine and hypotaurine metabolism: 1, 1
- CoA catabolism: 1, 1
- Bile acid synthesis: 1, 5